One subsystem of Gut microbiome atlas model msp_0222, a genome-scale metabolic model of [Clostridium] sp. CAG:354 28 25 (metagenomic species pangenome msp_0222): 20 reactions.
The model file names no subsystems; reactions are grouped by the subsystem or pathway that their identifiers have in BiGG, VMH, KEGG or MetaCyc, so a group may be only a fragment of its pathway.

reaction | equation | compartment | EC | gene rule | PMID
N2-Acetyl-L-ornithine amidohydrolase | H2O + N-Acetylornithine → Acetate + Ornithine | cytosol | 3.5.1.14, 3.5.1.16 | - | -
L-Ornithine:2-oxo-acid aminotransferase | 2-Oxoglutarate + Ornithine ⇌ L-Glutamate + L-Glutamate5-semialdehyde | cytosol | 2.6.1.13 | - | -
ATP:L-glutamate 5-phosphotransferase | ATP + L-Glutamate + H+ ⇌ ADP + L-Glutamyl 5-phosphate | cytosol | 2.7.2.11 | - | -
Acetyl-CoA:L-glutamate N-acetyltransferase | Acetyl-CoA + L-Glutamate → CoA + H+ + N-Acetyl-L-glutamate | cytosol | 2.3.1.1 | - | -
N2-Acetyl-L-ornithine:L-glutamate N-acetyltransferase | L-Glutamate + N-Acetylornithine ⇌ Ornithine + N-Acetyl-L-glutamate | cytosol | 2.3.1.35 | - | -
L-Ornithine carboxy-lyase | Ornithine + H+ → CO2 + Putrescine | cytosol | 4.1.1.17 | - | -
Acetyl-CoA:alkane-alpha,omega-diamine N-acetyltransferase | Acetyl-CoA + Putrescine → CoA + H+ + N-Acetylputrescine | cytosol | 2.3.1.57 | - | -
L-Ornithine ammonia-lyase(cyclizing) | Ornithine → NH3 + H+ + L-Proline | cytosol | 4.3.1.12 | - | -
L-Proline:NAD+ 5-oxidoreductase | NAD + L-Proline ⇌ NADH + H+ + 1-Pyrroline-5-carboxylate | cytosol | 1.5.1.2 | - | -
L-Proline:NADP+ 5-oxidoreductase | NADP + L-Proline ⇌ NADPH + H+ + 1-Pyrroline-5-carboxylate | cytosol | 1.5.1.2 | - | -
Carbamoyl-phosphate:L-ornithine carbamoyltransferase | Ornithine + Carbamoylphosphate → Phosphate + 2 H+ + Citrulline | cytosol | 2.1.3.3 | - | -
L-Arginine,NADPH:oxygen oxidoreductase (nitric-oxide-forming) | 3 NADPH + 4 O2 + 2 L-Arginine + 3 H+ ⇌ 4 H2O + 3 NADP + 2 Citrulline + 2 NO | cytosol | 1.14.13.39 | - | -
N2-Acetyl-L-ornithine:2-oxoglutarate aminotransferase | 2-Oxoglutarate + N-Acetylornithine ⇌ L-Glutamate + 2-Acetamido-5-oxopentanoate | cytosol | 2.6.1.11 | - | -
Agmatine amidinohydrolase | H2O + Agmatine → Urea + Putrescine | cytosol | 3.5.3.11 | - | -
Agmatine iminohydrolase | H2O + Agmatine → NH3 + N-Carbamoylputrescine | cytosol | 3.5.3.12 | - | -
L-Histidine:4-aminobutanoate ligase (AMP-forming) | ATP + L-Histidine + GABA → PPi + AMP + Homocarnosine | cytosol | 6.3.2.11 | - | -
trans-4-Hydroxy-L-proline:NAD+ 5-oxidoreductase | NAD + trans-4-Hydroxy-L-proline ⇌ NADH + H+ + 3-Hydroxy-L-1-pyrroline-5-carboxylate | cytosol | 1.5.1.2, 1.5.1.12 | - | -
trans-4-Hydroxy-L-proline:NADP+ 5-oxidoreductase | NADP + trans-4-Hydroxy-L-proline ⇌ NADPH + H+ + 3-Hydroxy-L-1-pyrroline-5-carboxylate | cytosol | 1.5.1.2, 1.5.1.12 | - | -
rxn05124 | H2O + O2 + gamma-L-Glutamylputrescine → NH3 + H2O2 + gamma-glutamyl-gamma-butyraldehyde | cytosol | 1.4.3.- | - | -
L-arginine:pyruvate aminotransferase | Pyruvate + L-Arginine ⇌ L-Alanine + 2-Oxo-5-guanidinopentanoate | cytosol | 2.6.1.84 | - | -

Subsystem: Arginine and proline metabolism